Cardiolipin Biosynthesis CL(20:3(11Z,14Z,17Z)/20:2(11Z,14Z)/20:5(5Z,8Z,11Z,14Z,17Z)/18:0) (SMP0713085)

Organism: Rattus norvegicus
Category: Metabolite Pathway / Metabolic

Summary:
Cardiolipin (CL) is an important component of the inner mitochondrial membrane where it constitutes about 20% of the total lipid composition. It is essential for the optimal function of numerous enzymes that are involved in mitochondrial energy metabolism (Wikipedia). Cardiolipin biosynthesis occurs mainly in the mitochondria, but there also exists an alternative synthesis route for CDP-diacylglycerol that takes place in the endoplasmic reticulum. This second route may supplement this pathway. All membrane-localized enzymes are coloured dark green in the image. First, dihydroxyacetone phosphate (or glycerone phosphate) from glycolysis is used by the cytosolic enzyme glycerol-3-phosphate dehydrogenase [NAD(+)] to synthesize sn-glycerol 3-phosphate. Second, the mitochondrial outer membrane enzyme glycerol-3-phosphate acyltransferase esterifies an acyl-group to the sn-1 position of sn-glycerol 3-phosphate to form 1-acyl-sn-glycerol 3-phosphate (lysophosphatidic acid or LPA). Third, the enzyme 1-acyl-sn-glycerol-3-phosphate acyltransferase converts LPA into phosphatidic acid (PA or 1,2-diacyl-sn-glycerol 3-phosphate) by esterifying an acyl-group to the sn-2 position of the glycerol backbone. PA is then transferred to the inner mitochondrial membrane to continue cardiolipin synthesis. Fourth, magnesium-dependent phosphatidate cytidylyltransferase catalyzes the conversion of PA into CDP-diacylglycerol. Fifth, CDP-diacylglycerol--glycerol-3-phosphate 3-phosphatidyltransferase synthesizes phosphatidylglycerophosphate (PGP). Sixth, phosphatidylglycerophosphatase and protein-tyrosine phosphatase dephosphorylates PGP to form phosphatidylglycerol (PG). Last, cardiolipin synthase catalyzes the synthesis of cardiolipin by transferring a phosphatidyl group from a second CDP-diacylglycerol to PG. It requires a divalent metal cation cofactor.

References:
PMID 15057822, PMID 22673903, PMID 15489334, PMID 15632090